Path2Models BMID000000142365: Phenylpropanoid biosynthesis
Organism: Escherichia coli LF82
5 reactions and 2 genes.
The model assigns no subsystems; reactions are grouped by the KEGG pathway of their KEGG reaction, so a group may be only a fragment of its pathway. Arrows are two-way because the pipeline did not curate directions.

1. Donor:hydrogen-peroxide oxidoreductase, EC 1.11.1.21, 1.11.1.7
   4-hydroxycinnamyl alcohol ⇌ p-hydroxyphenyl lignin  (intracellular)
   Genes: LF82_1137
   KEGG R04007

2. Donor:hydrogen-peroxide oxidoreductase, EC 1.11.1.21, 1.11.1.7
   coniferol ⇌ guaiacyl lignin  (intracellular)
   Genes: LF82_1137
   KEGG R02596

3. Donor:hydrogen-peroxide oxidoreductase, EC 1.11.1.21, 1.11.1.7
   sinapyl alcohol ⇌ syringal lignin  (intracellular)
   Genes: LF82_1137
   KEGG R03919

4. beta-D-Glucosyl-2-coumarinate glucohydrolase, EC 3.2.1.21
   H2O + cis-beta-D-glucosyl-2-hydroxycinnamate ⇌ cis-2-coumarate + D-glucopyranose  (intracellular)
   Genes: LF82_0231
   KEGG R04998

5. R04999
   H2O + coumarin ⇌ H(+) + cis-2-coumarate  (intracellular)
   KEGG R04999